# Cardiolipin Biosynthesis CL(8:0/13:0/13:0/18:2(9Z,11Z)) (SMP0227520)

Organism: Homo sapiens
Category: Metabolite Pathway / Metabolic

## Description
Cardiolipin (CL) is an important component of the inner mitochondrial membrane where it constitutes about 20% of the total lipid composition. It is essential for the optimal function of numerous enzymes that are involved in mitochondrial energy metabolism (Wikipedia). Cardiolipin biosynthesis occurs mainly in the mitochondria, but there also exists an alternative synthesis route for CDP-diacylglycerol that takes place in the endoplasmic reticulum. This second route may supplement this pathway. All membrane-localized enzymes are coloured dark green in the image. First, dihydroxyacetone phosphate (or glycerone phosphate) from glycolysis is used by the cytosolic enzyme glycerol-3-phosphate dehydrogenase [NAD(+)] to synthesize sn-glycerol 3-phosphate. Second, the mitochondrial outer membrane enzyme glycerol-3-phosphate acyltransferase esterifies an acyl-group to the sn-1 position of sn-glycerol 3-phosphate to form 1-acyl-sn-glycerol 3-phosphate (lysophosphatidic acid or LPA). Third, the enzyme 1-acyl-sn-glycerol-3-phosphate acyltransferase converts LPA into phosphatidic acid (PA or 1,2-diacyl-sn-glycerol 3-phosphate) by esterifying an acyl-group to the sn-2 position of the glycerol backbone. PA is then transferred to the inner mitochondrial membrane to continue cardiolipin synthesis. Fourth, magnesium-dependent phosphatidate cytidylyltransferase catalyzes the conversion of PA into CDP-diacylglycerol. Fifth, CDP-diacylglycerol--glycerol-3-phosphate 3-phosphatidyltransferase synthesizes phosphatidylglycerophosphate (PGP). Sixth, phosphatidylglycerophosphatase and protein-tyrosine phosphatase dephosphorylates PGP to form phosphatidylglycerol (PG). Last, cardiolipin synthase catalyzes the synthesis of cardiolipin by transferring a phosphatidyl group from a second CDP-diacylglycerol to PG. It requires a divalent metal cation cofactor.

## Proteins
Glycerol-3-phosphate dehydrogenase [NAD(+)], cytoplasmic (GPD1, P21695); 1-Acyl-sn-glycerol-3-phosphate acyltransferase epsilon (AGPAT5, Q9NUQ2); Phosphatidate cytidylyltransferase 2 (CDS2, O95674); CDP-diacylglycerol--glycerol-3-phosphate 3-phosphatidyltransferase, mitochondrial (PGS1, Q32NB8); Phosphatidylglycerophosphatase and protein-tyrosine phosphatase 1 (PTPMT1, Q8WUK0); Cardiolipin synthase (CRLS1, Q9UJA2); Glycerol-3-phosphate acyltransferase

## Genes in the diagram
GPAM

## Metabolites
Coenzyme A; Cytidine monophosphate; Cytidine triphosphate; Dihydroxyacetone phosphate; Glycerol 3-phosphate; Hydrogen Ion; LysoPA(8:0/0:0); NAD; NADH; Octanoyl-CoA; PA(8:0/13:0); PG(16:0/16:0); Phosphate; Pyrophosphate; Tridecanoyl-CoA; Water

## Reactions among these elements
1. Dihydroxyacetone phosphate + NADH => Glycerol 3-phosphate + NAD; enzyme: Glycerol-3-phosphate dehydrogenase [NAD(+)], cytoplasmic (GPD1)
2. Octanoyl-CoA + Glycerol 3-phosphate => Coenzyme A + LysoPA(8:0/0:0); enzyme: Glycerol-3-phosphate acyltransferase (GPAM)
3. LysoPA(8:0/0:0) + Tridecanoyl-CoA => Coenzyme A + PA(8:0/13:0); enzyme: 1-Acyl-sn-glycerol-3-phosphate acyltransferase epsilon

## References
PMID 16678169, PMID 21173190, PMID 22409430, PMID 18238778, PMID 16460752, PMID 24549054, PMID 7772607, PMID 14702039, PMID 17974005